A KEGG organism pathway
Organism: Barnesiella viscericola (Prokaryotes > Bacteria > Bacteroidota > Barnesiella)
Derived from the reference map by orthology, which does not show that the pathway is active here.
Only part of this genome's gene assignments is listed here. (part 5 of 5)

[Further reactions]
  Androstenedione <=> 5alpha-Androstane-3,17-dione. 5alpha-Androstane-3,17-dione + NADP+ <=> Androstenedione + NADPH + H+ (R10242, EC 1.3.1.22). Catalysed by 3-oxo-5-alpha-steroid 4-dehydrogenase 1: BARVI_09125.
  Thymidine <=> dTMP. ATP + Thymidine <=> ADP + dTMP (R01567, EC 2.7.1.21). Catalysed by thymidine kinase: BARVI_10085.
  Thymidine <=> dTMP. dTMP + H2O <=> Thymidine + Orthophosphate (R01569, EC 3.1.3.5). Catalysed by 5'-nucleotidase: BARVI_09655; 5'/3'-nucleotidase: BARVI_09400.
  7,8-Diaminononanoate <=> 8-Amino-7-(carboxyamino)nonanoate. 7,8-Diaminononanoate + CO2 <=> 8-Amino-7-(carboxyamino)nonanoate (R12933, EC 6.3.3.3). Catalysed by dethiobiotin synthetase: BARVI_01495.
  Biotin <=> Biotinyl-5'-AMP. ATP + Biotin <=> Diphosphate + Biotinyl-5'-AMP (R01074, EC 6.3.4.15). Catalysed by BirA family transcriptional regulator, biotin operon repressor / biotin---[acetyl-CoA-carboxylase] ligase: BARVI_09450.
  Biotinyl-5'-AMP <=> Holo-[carboxylase]. Biotinyl-5'-AMP + Apo-[carboxylase] <=> AMP + Holo-[carboxylase] (R05145, EC 6.3.4.15). Catalysed by BirA family transcriptional regulator, biotin operon repressor / biotin---[acetyl-CoA-carboxylase] ligase: BARVI_09450.
  Starch <=> alpha-D-Glucose. Starch + H2O <=> D-Glucose + Starch (R01790, EC 3.2.1.3). Catalysed by glucan 1,4-alpha-glucosidase: BARVI_10590, BARVI_11740, BARVI_12960.
  Starch <=> Dextrin. Starch <=> Dextrin + Maltose (R02112, EC 3.2.1.1). Catalysed by alpha-amylase: BARVI_05445.
  Maltodextrin <=> Maltose. Maltodextrin + H2O <=> Maltose (R11262, EC 3.2.1.1). Catalysed by alpha-amylase: BARVI_05445.
  Maltose <=> D-Glucose. Maltose + H2O <=> 2 D-Glucose (R00028, EC 3.2.1.20). Catalysed by alpha-glucosidase: BARVI_01355, BARVI_11795, BARVI_12955.
  Maltose <=> D-Glucose. Amylose + n D-Glucose <=> n Maltose (R05196, EC 2.4.1.25). Catalysed by 4-alpha-glucanotransferase: BARVI_00035.
  Tetrahydrobiopterin <=> 7,8-Dihydrobiopterin. Tetrahydrobiopterin + NADP+ <=> 7,8-Dihydrobiopterin + NADPH + H+ (R11765, EC 1.5.1.3). Catalysed by dihydrofolate reductase: BARVI_08550.
  Naringenin <=> Naringenin 7-O-beta-D-glucoside. Naringenin 7-O-beta-D-glucoside + H2O <=> Naringenin + beta-D-Glucose (R13081, EC 3.2.1.21). Catalysed by beta-glucosidase: BARVI_04485, BARVI_08480, BARVI_08530, BARVI_10635, BARVI_10640, BARVI_11735, BARVI_12790.
  (S)-4-Hydroxymandelonitrile <=> Dhurrin. Dhurrin + H2O <=> (S)-4-Hydroxymandelonitrile + beta-D-Glucose (R10035, EC 3.2.1.21). Catalysed by beta-glucosidase: BARVI_04485, BARVI_08480, BARVI_08530, BARVI_10635, BARVI_10640, BARVI_11735, BARVI_12790.
  N-Acylsphingosine <=> Glucosylceramide. Glucosylceramide + H2O <=> D-Glucose + N-Acylsphingosine (R01498, EC 3.2.1.45). Catalysed by glucosylceramidase: BARVI_10655.
  Galactosylceramide <=> GM4. Galactosylceramide + N-Acetylneuraminate <=> GM4 + H2O (R04018, EC 3.2.1.18). Catalysed by sialidase-1: BARVI_04125, BARVI_05470.
  Reduced FMN <=> FMN. Reduced FMN + NADP+ <=> FMN + NADPH + H+ (R05706, EC 1.5.1.39). Catalysed by FMN reductase [NAD(P)H]: BARVI_11570.
  (GalNAc)2 (GlcA)1 (S)2 <=> DWA-2. G12336 + H2O <=> DWA-2 + N-Acetylgalactosamine 4-sulfate (R07825, EC 3.2.1.35). Catalysed by hyaluronoglucosaminidase: BARVI_02830, BARVI_04265, BARVI_06650.
  Propanoate <=> Propanoyl-CoA. ATP + Propanoate + CoA <=> AMP + Diphosphate + Propanoyl-CoA (R00925, EC 6.2.1.1). Catalysed by acetyl-CoA synthetase: BARVI_08585.
  Propanoate <=> Propanoyl phosphate. ATP + Propanoate <=> ADP + Propanoyl phosphate (R01353, EC 2.7.2.1). Catalysed by acetate kinase: BARVI_10035.
  D-Tagatose 6-phosphate <=> D-Tagatose 1,6-bisphosphate. D-Tagatose 6-phosphate + ATP <=> D-Tagatose 1,6-bisphosphate + ADP (R03236, EC 2.7.1.11). Catalysed by 6-phosphofructokinase 1: BARVI_05830.
  D-Tagatose 6-phosphate <=> D-Tagatose 1,6-bisphosphate. CTP + D-Tagatose 6-phosphate <=> CDP + D-Tagatose 1,6-bisphosphate (R03237, EC 2.7.1.11). Catalysed by 6-phosphofructokinase 1: BARVI_05830.
  D-Tagatose 6-phosphate <=> D-Tagatose 1,6-bisphosphate. UTP + D-Tagatose 6-phosphate <=> UDP + D-Tagatose 1,6-bisphosphate (R03238, EC 2.7.1.11). Catalysed by 6-phosphofructokinase 1: BARVI_05830.
  D-Tagatose 6-phosphate <=> D-Tagatose 1,6-bisphosphate. ITP + D-Tagatose 6-phosphate <=> IDP + D-Tagatose 1,6-bisphosphate (R03239, EC 2.7.1.11). Catalysed by 6-phosphofructokinase 1: BARVI_05830.
  Agmatine <=> N-Carbamoylputrescine. Agmatine + H2O <=> N-Carbamoylputrescine + Ammonia (R01416, EC 3.5.3.12). Catalysed by agmatine deiminase: BARVI_02165, BARVI_02525.
  N-Carbamoylputrescine <=> Putrescine. N-Carbamoylputrescine + H2O <=> Putrescine + CO2 + Ammonia (R01152, EC 3.5.1.53). Catalysed by N-carbamoylputrescine amidase: BARVI_02170.
  4-Aminobutyraldehyde <=> 4-Aminobutanoate. 4-Aminobutyraldehyde + NADP+ + H2O <=> 4-Aminobutanoate + NADPH + H+ (R01986, EC 1.2.1.3). Catalysed by aldehyde dehydrogenase (NAD+): BARVI_02455.
  4-Aminobutyraldehyde <=> 4-Aminobutanoate. 4-Aminobutyraldehyde + NAD+ + H2O <=> 4-Aminobutanoate + NADH + H+ (R02549, EC 1.2.1.3). Catalysed by aldehyde dehydrogenase (NAD+): BARVI_02455.
  Putrescine <=> N-Acetylputrescine. Acetyl-CoA + Putrescine <=> CoA + N-Acetylputrescine (R01154, EC 2.3.1.57). Catalysed by diamine N-acetyltransferase: BARVI_05530.
  Carboxyspermidine <=> Spermidine. Carboxyspermidine <=> Spermidine + CO2 (R09081, EC 4.1.1.96). Catalysed by carboxynorspermidine decarboxylase: BARVI_02475.
  Agmatine <=> N1-[(S)-3-amino-3-carboxypropyl]agmatine. N1-[(S)-3-amino-3-carboxypropyl]agmatine + NADP+ + H2O <=> Agmatine + L-Aspartate 4-semialdehyde + NADPH + H+ (R13291, EC 1.5.1.55). Catalysed by carboxyaminopropylagmatine dehydrogenase: BARVI_04940.
  3'-Phosphoadenylyl sulfate <=> Adenylyl sulfate. 3'-Phosphoadenylyl sulfate + H2O <=> Adenylyl sulfate + Orthophosphate (R00508, EC 3.1.3.7). Catalysed by bifunctional oligoribonuclease and PAP phosphatase NrnA: BARVI_01525.
  UDP-L-arabinose <=> UDP-L-arabinofuranose (R09009, EC 5.4.99.9). Catalysed by UDP-galactopyranose mutase: BARVI_00370.
  Arabinan <=> L-Arabinose. Arabinan + H2O <=> Arabinan + L-Arabinose (R01762, EC 3.2.1.55). Catalysed by alpha-L-arabinofuranosidase: BARVI_02890.
  Lactose <=> alpha-D-Glucose + D-Galactose. Lactose + H2O <=> alpha-D-Glucose + D-Galactose (R01678, EC 3.2.1.23). Catalysed by beta-galactosidase: BARVI_03040, BARVI_05680, BARVI_07050.
  Raffinose <=> Sucrose. Raffinose + H2O <=> D-Galactose + Sucrose (R01103, EC 3.2.1.22). Catalysed by alpha-galactosidase: BARVI_03220, BARVI_10620.
  Melibiose <=> D-Glucose. Melibiose + H2O <=> D-Galactose + D-Glucose (R01101, EC 3.2.1.22). Catalysed by alpha-galactosidase: BARVI_03220, BARVI_10620.
  D-Gal alpha 1->6D-Gal alpha 1->6D-Glucose <=> D-Galactose. D-Gal alpha 1->6D-Gal alpha 1->6D-Glucose + H2O <=> D-Galactose + Melibiose (R05549, EC 3.2.1.22). Catalysed by alpha-galactosidase: BARVI_03220, BARVI_10620.
  Raffinose <=> Stachyose. Stachyose + H2O <=> Raffinose + D-Galactose (R03634, EC 3.2.1.22). Catalysed by alpha-galactosidase: BARVI_03220, BARVI_10620.
  sn-Glycerol 3-phosphate <=> Glycerone phosphate. sn-Glycerol 3-phosphate + NAD+ <=> Glycerone phosphate + NADH + H+ (R00842, EC 1.1.1.94). Catalysed by glycerol-3-phosphate dehydrogenase (NAD(P)+): BARVI_05565.
  sn-Glycerol 3-phosphate <=> Glycerone phosphate. sn-Glycerol 3-phosphate + NADP+ <=> Glycerone phosphate + NADPH + H+ (R00844, EC 1.1.1.94). Catalysed by glycerol-3-phosphate dehydrogenase (NAD(P)+): BARVI_05565.
  sn-Glycerol 3-phosphate <=> Glycerone phosphate. sn-Glycerol 3-phosphate + FAD <=> Glycerone phosphate + FADH2 (R00848, EC 1.1.5.3). Catalysed by glycerol-3-phosphate dehydrogenase: glpA (BARVI_09310); glycerol-3-phosphate dehydrogenase subunit B: BARVI_09305; glycerol-3-phosphate dehydrogenase subunit C: glpC (BARVI_09300).
  1-Organyl-2-lyso-sn-glycero-3-phosphocholine <=> 1-Radyl-2-acyl-sn-glycero-3-phosphocholine. 1-Radyl-2-acyl-sn-glycero-3-phosphocholine + H2O <=> 1-Organyl-2-lyso-sn-glycero-3-phosphocholine + Carboxylate (R07387, EC 3.1.1.4). Catalysed by phospholipase A1/A2: BARVI_07925.
  1,2-Diacyl-sn-glycerol <=> Phosphatidate. ATP + 1,2-Diacyl-sn-glycerol <=> ADP + Phosphatidate (R02240, EC 2.7.1.107). Catalysed by diacylglycerol kinase (ATP): BARVI_09820.
  1,2-Diacyl-sn-glycerol <=> 1,2-Diacyl-3-alpha-D-glucosyl-sn-glycerol. UDP-glucose + 1,2-Diacyl-sn-glycerol <=> UDP + 1,2-Diacyl-3-alpha-D-glucosyl-sn-glycerol (R10850, EC 2.4.1.337). Catalysed by 1,2-diacylglycerol 3-alpha-glucosyltransferase: BARVI_03580.
  N-Acetyl-D-glucosamine 6-phosphate <=> N-Acetylmuramic acid 6-phosphate. (R)-Lactate + N-Acetyl-D-glucosamine 6-phosphate <=> N-Acetylmuramic acid 6-phosphate + H2O (R08555, EC 4.2.1.126). Catalysed by N-acetylmuramic acid 6-phosphate etherase: BARVI_06120.
  Ethylene glycol <=> Glycolaldehyde. Ethylene glycol + NAD+ <=> Glycolaldehyde + NADH + H+ (R01781, EC 1.1.1.77). Catalysed by lactaldehyde reductase: BARVI_11200.
  Taurocholate <=> Cholic acid. Taurocholate + H2O <=> Cholic acid + Taurine (R02797, EC 3.5.1.24). Catalysed by choloylglycine hydrolase: BARVI_00680.
  Glycocholate <=> Cholic acid. Glycocholate + H2O <=> Cholic acid + Glycine (R05835, EC 3.5.1.24). Catalysed by choloylglycine hydrolase: BARVI_00680.
  Lactosylceramide <=> Globotriaosylceramide. H2O + Globotriaosylceramide <=> D-Galactose + Lactosylceramide (R05961, EC 3.2.1.22). Catalysed by alpha-galactosidase: BARVI_03220, BARVI_10620.
  Globotriaosylceramide <=> Globoside. H2O + Globoside <=> N-Acetyl-D-galactosamine + Globotriaosylceramide (R05963, EC 3.2.1.52). Catalysed by hexosaminidase: BARVI_03050, BARVI_04275, BARVI_04280, BARVI_08120.
  GM3 <=> GM2. GM2 + H2O <=> GM3 + N-Acetyl-D-galactosamine (R06004, EC 3.2.1.52). Catalysed by hexosaminidase: BARVI_03050, BARVI_04275, BARVI_04280, BARVI_08120.
  Cardiolipin <=> Phosphatidylglycerol. 2 Phosphatidylglycerol <=> Cardiolipin + Glycerol (R07390, EC 2.7.8.-). Catalysed by cardiolipin synthase A/B: BARVI_08910.
  D-Glucose 6-phosphate <=> D-Glucose. ATP + D-Glucose <=> ADP + D-Glucose 6-phosphate (R00299, EC 2.7.1.2). Catalysed by glucokinase: BARVI_04720.
  D-Glucose 6-phosphate <=> D-Fructose 6-phosphate (R00771, EC 5.3.1.9). Catalysed by glucose-6-phosphate isomerase: pgi.
  Lactosylceramide <=> Glucosylceramide. Lactosylceramide + H2O <=> Glucosylceramide + D-Galactose (R03355, EC 3.2.1.23). Catalysed by beta-galactosidase: BARVI_03040, BARVI_05680, BARVI_07050.
  Lactosylceramide sulfate <=> Gangliotriaosylceramide-II3 sulfate. Gangliotriaosylceramide-II3 sulfate + H2O <=> Lactosylceramide sulfate + N-Acetyl-D-galactosamine (R12963, EC 3.2.1.52). Catalysed by hexosaminidase: BARVI_03050, BARVI_04275, BARVI_04280, BARVI_08120.
  Cys-Gly <=> Glycine + L-Cysteine. Cys-Gly + H2O <=> L-Cysteine + Glycine (R00899, EC 3.4.13.-). Catalysed by dipeptidase D: BARVI_04840.
  R-S-Cysteinylglycine <=> S-Substituted L-cysteine. R-S-Cysteinylglycine + H2O <=> S-Substituted L-cysteine + Glycine (R04951, EC 3.4.13.-). Catalysed by dipeptidase D: BARVI_04840.
  L-Fucose <=> L-Fuculose (R03163, EC 5.3.1.25, 5.3.1.3). Catalysed by L-fucose/D-arabinose isomerase: fucI (BARVI_11195).
  L-Asparagine <=> L-Aspartate. ATP + L-Aspartate + Ammonia <=> AMP + Diphosphate + L-Asparagine (R00483, EC 6.3.1.1). Catalysed by aspartate--ammonia ligase: BARVI_11170.
  L-Asparagine <=> L-Aspartate. L-Asparagine + H2O <=> L-Aspartate + Ammonia (R00485, EC 3.5.1.1). Catalysed by L-asparaginase: BARVI_06040.
  L-Asparagine <=> L-Aspartate. ATP + L-Aspartate + L-Glutamine + H2O <=> AMP + Diphosphate + L-Asparagine + L-Glutamate (R00578, EC 6.3.5.4). Catalysed by asparagine synthase (glutamine-hydrolysing): asnB (BARVI_00315), BARVI_08245.
  ITP <=> IMP. ITP + H2O <=> IMP + Diphosphate (R00720, EC 3.6.1.66). Catalysed by XTP/dITP diphosphohydrolase: BARVI_07595.
  Dolichyl phosphate D-mannose <=> GDP-mannose + Dolichyl phosphate. GDP-mannose + Dolichyl phosphate <=> GDP + Dolichyl phosphate D-mannose (R01009, EC 2.4.1.83). Catalysed by dolichol-phosphate mannosyltransferase: BARVI_09255.
  O-Acetyl-L-homoserine <=> L-Homocysteine. O-Acetyl-L-homoserine + Hydrogen sulfide <=> L-Homocysteine + Acetate (R01287, EC 2.5.1.49). Catalysed by O-acetylhomoserine (thiol)-lyase: BARVI_05995.
  2-Oxosuccinamate <=> Oxaloacetate. 2-Oxosuccinamate + H2O <=> Oxaloacetate + Ammonia (R00348, EC 3.5.1.3). Catalysed by omega-amidase: BARVI_01875.
  Acyl-[acyl-carrier protein] <=> trans-2,3-Dehydroacyl-[acyl-carrier protein]. Acyl-[acyl-carrier protein] + NADP+ <=> trans-2,3-Dehydroacyl-[acyl-carrier protein] + NADPH + H+ (R01404, EC 1.3.1.10). Catalysed by enoyl-[acyl-carrier protein] reductase I: BARVI_04715.
  1,4-beta-D-Xylan <=> D-Xylose. D-Xylose + 1,4-beta-D-Xylan <=> 1,4-beta-D-Xylan + H2O (R01433, EC 3.2.1.37). Catalysed by xylan 1,4-beta-xylosidase: BARVI_02900.
  Cob(I)alamin <=> Cobamide coenzyme. ATP + Cob(I)alamin <=> Triphosphate + Cobamide coenzyme (R01492, EC 2.5.1.17). Catalysed by cob(I)alamin adenosyltransferase: BARVI_06795.
  Deoxycytidine <=> dCMP. dCMP + H2O <=> Deoxycytidine + Orthophosphate (R01664, EC 3.1.3.5). Catalysed by 5'-nucleotidase: BARVI_09655; 5'/3'-nucleotidase: BARVI_09400.
  (R)-S-Lactoylglutathione <=> (R)-Lactate. (R)-S-Lactoylglutathione + H2O <=> Glutathione + (R)-Lactate (R01736, EC 3.1.2.6). Catalysed by hydroxyacylglutathione hydrolase: BARVI_01425.
  O-Acetyl-L-homoserine <=> L-Homoserine. Acetyl-CoA + L-Homoserine <=> CoA + O-Acetyl-L-homoserine (R01776, EC 2.3.1.31). Catalysed by homoserine O-succinyltransferase/O-acetyltransferase: BARVI_05135.
  O-Acetyl-L-homoserine <=> L-Homocysteine. O-Acetyl-L-homoserine + Thiosulfate + Thioredoxin + H+ <=> L-Homocysteine + Sulfite + Thioredoxin disulfide + Acetate (R02026). Catalysed by O-acetylhomoserine (thiol)-lyase: BARVI_05995.
  Imidazole-4-acetaldehyde <=> Imidazole-4-acetate. Imidazole-4-acetaldehyde + NAD+ + H2O <=> Imidazole-4-acetate + NADH + H+ (R04065, EC 1.2.1.3). Catalysed by aldehyde dehydrogenase (NAD+): BARVI_02455.
  5alpha-Pregnane-3,20-dione <=> Progesterone. 5alpha-Pregnane-3,20-dione + NADP+ <=> Progesterone + NADPH + H+ (R02208, EC 1.3.1.22). Catalysed by 3-oxo-5-alpha-steroid 4-dehydrogenase 1: BARVI_09125.
  Propane-1,2-diol <=> (S)-Lactaldehyde. Propane-1,2-diol + NAD+ <=> (S)-Lactaldehyde + NADH + H+ (R02257, EC 1.1.1.77). Catalysed by lactaldehyde reductase: BARVI_11200.
  Arachidonate <=> Phosphatidylcholine. Phosphatidylcholine + H2O <=> 1-Acyl-sn-glycero-3-phosphocholine + Arachidonate (R01317, EC 3.1.1.4). Catalysed by phospholipase A1/A2: BARVI_07925.
  Nicotinamide-beta-riboside <=> Nicotinamide. Nicotinamide-beta-riboside + Orthophosphate <=> Nicotinamide + alpha-D-Ribose 1-phosphate (R02294, EC 2.4.2.1). Catalysed by purine-nucleoside phosphorylase: BARVI_04055.
  Nicotinamide-beta-riboside <=> Nicotinamide D-ribonucleotide. Nicotinamide D-ribonucleotide + H2O <=> Nicotinamide-beta-riboside + Orthophosphate (R02323, EC 3.1.3.5). Catalysed by 5'-nucleotidase: BARVI_09655; 5'/3'-nucleotidase: BARVI_09400.
  Nicotinamide D-ribonucleotide <=> NAD+. ATP + Nicotinamide D-ribonucleotide <=> Diphosphate + NAD+ (R00137, EC 2.7.7.18). Catalysed by nicotinate-nucleotide adenylyltransferase: BARVI_00220.
  L-Rhamnulose <=> L-Rhamnulose 1-phosphate. ATP + L-Rhamnulose <=> ADP + L-Rhamnulose 1-phosphate (R03014, EC 2.7.1.5). Catalysed by rhamnulokinase: BARVI_11210.
  Deoxycytidine <=> Deoxyuridine. Deoxycytidine + H2O <=> Deoxyuridine + Ammonia (R02485, EC 3.5.4.5). Catalysed by cytidine deaminase: BARVI_05980.
  Deoxyuridine <=> dUMP. ATP + Deoxyuridine <=> ADP + dUMP (R02099, EC 2.7.1.21). Catalysed by thymidine kinase: BARVI_10085.
  Deoxyuridine <=> dUMP. dUMP + H2O <=> Deoxyuridine + Orthophosphate (R02102, EC 3.1.3.5). Catalysed by 5'-nucleotidase: BARVI_09655; 5'/3'-nucleotidase: BARVI_09400.
  Deoxyuridine <=> Uracil. Deoxyuridine + Orthophosphate <=> Uracil + 2-Deoxy-D-ribose 1-phosphate (R02484, EC 2.4.2.3, 2.4.2.1). Catalysed by uridine phosphorylase: BARVI_05440; purine-nucleoside phosphorylase: BARVI_04055.
  (R)-S-Lactoylglutathione <=> Methylglyoxal. (R)-S-Lactoylglutathione <=> Glutathione + Methylglyoxal (R02530, EC 4.4.1.5). Catalysed by lactoylglutathione lyase: BARVI_01205.
  beta-D-Fructose 6-phosphate <=> alpha-D-Glucose 6-phosphate. alpha-D-Glucose 6-phosphate <=> beta-D-Fructose 6-phosphate (R02740, EC 5.3.1.9). Catalysed by glucose-6-phosphate isomerase: pgi.
  2-Deoxy-D-ribose 5-phosphate <=> D-Glyceraldehyde 3-phosphate. 2-Deoxy-D-ribose 5-phosphate <=> D-Glyceraldehyde 3-phosphate + Acetaldehyde (R01066, EC 4.1.2.4). Catalysed by deoxyribose-phosphate aldolase: BARVI_07465.
  3-Oxoacyl-[acyl-carrier protein] <=> (3R)-3-Hydroxyacyl-[acyl-carrier protein]. (3R)-3-Hydroxyacyl-[acyl-carrier protein] + NADP+ <=> 3-Oxoacyl-[acyl-carrier protein] + NADPH + H+ (R02767, EC 1.1.1.100). Catalysed by 3-oxoacyl-[acyl-carrier protein] reductase: BARVI_11365.
  (3R)-3-Hydroxyacyl-[acyl-carrier protein] <=> trans-2,3-Dehydroacyl-[acyl-carrier protein]. (3R)-3-Hydroxyacyl-[acyl-carrier protein] <=> trans-2,3-Dehydroacyl-[acyl-carrier protein] + H2O (R10208, EC 4.2.1.59). Catalysed by UDP-3-O-[3-hydroxymyristoyl] N-acetylglucosamine deacetylase / 3-hydroxyacyl-[acyl-carrier-protein] dehydratase: BARVI_00980.
  UDP-N-acetylmuramoyl-L-alanine <=> UDP-N-acetylmuramoyl-L-alanyl-D-glutamate. ATP + UDP-N-acetylmuramoyl-L-alanine + D-Glutamate <=> ADP + Orthophosphate + UDP-N-acetylmuramoyl-L-alanyl-D-glutamate (R02783, EC 6.3.2.9). Catalysed by UDP-N-acetylmuramoylalanine--D-glutamate ligase: BARVI_06720.
  UDP-N-acetylmuramoyl-L-alanyl-gamma-D-glutamyl-L-lysine <=> UDPMurNAc(oyl-L-Ala-D-gamma-Glu-L-Lys-D-Ala-D-Ala). ATP + UDP-N-acetylmuramoyl-L-alanyl-gamma-D-glutamyl-L-lysine + D-Alanyl-D-alanine <=> ADP + Orthophosphate + UDPMurNAc(oyl-L-Ala-D-gamma-Glu-L-Lys-D-Ala-D-Ala) (R04573, EC 6.3.2.10). Catalysed by Alr-MurF fusion protein: BARVI_05300; UDP-N-acetylmuramoyl-tripeptide--D-alanyl-D-alanine ligase: BARVI_05180.
  UDPMurNAc(oyl-L-Ala-D-gamma-Glu-L-Lys-D-Ala-D-Ala) <=> MurAc(oyl-L-Ala-D-gamma-Glu-L-Lys-D-Ala-D-Ala)-diphospho-undecaprenol. UDPMurNAc(oyl-L-Ala-D-gamma-Glu-L-Lys-D-Ala-D-Ala) + di-trans,poly-cis-Undecaprenyl phosphate <=> UMP + MurAc(oyl-L-Ala-D-gamma-Glu-L-Lys-D-Ala-D-Ala)-diphospho-undecaprenol (R05629, EC 2.7.8.13). Catalysed by phospho-N-acetylmuramoyl-pentapeptide-transferase: BARVI_06725.
  MurAc(oyl-L-Ala-D-gamma-Glu-L-Lys-D-Ala-D-Ala)-diphospho-undecaprenol <=> Undecaprenyl-diphospho-N-acetylmuramoyl-(N-acetylglucosamine)-L-alanyl-gamma-D-glutamyl-L-lysyl-D-alanyl-D-alanine. MurAc(oyl-L-Ala-D-gamma-Glu-L-Lys-D-Ala-D-Ala)-diphospho-undecaprenol + UDP-N-acetyl-alpha-D-glucosamine <=> Undecaprenyl-diphospho-N-acetylmuramoyl-(N-acetylglucosamine)-L-alanyl-gamma-D-glutamyl-L-lysyl-D-alanyl-D-alanine + UDP (R05662, EC 2.4.1.227). Catalysed by UDP-N-acetylglucosamine--N-acetylmuramyl-(pentapeptide) pyrophosphoryl-undecaprenol N-acetylglucosamine transferase: BARVI_06710.
  XTP <=> Xanthosine 5'-phosphate. XTP + H2O <=> Xanthosine 5'-phosphate + Diphosphate (R02720, EC 3.6.1.66). Catalysed by XTP/dITP diphosphohydrolase: BARVI_07595.
  Pantetheine <=> Pantetheine 4'-phosphate. ATP + Pantetheine <=> ADP + Pantetheine 4'-phosphate (R02971, EC 2.7.1.33). Catalysed by type III pantothenate kinase: BARVI_04995.
  UDP-N-acetylmuramoyl-L-alanine <=> UDP-N-acetylmuramate. ATP + UDP-N-acetylmuramate + L-Alanine <=> ADP + Orthophosphate + UDP-N-acetylmuramoyl-L-alanine (R03193, EC 6.3.2.8). Catalysed by UDP-N-acetylmuramate--alanine ligase: BARVI_06705.
  4-Trimethylammoniobutanal <=> 4-Trimethylammoniobutanoate. 4-Trimethylammoniobutanal + NAD+ + H2O <=> 4-Trimethylammoniobutanoate + NADH + H+ (R03283, EC 1.2.1.3). Catalysed by aldehyde dehydrogenase (NAD+): BARVI_02455.
  2-Carboxy-2,5-dihydro-5-oxofuran-2-acetate <=> 2-Oxo-2,3-dihydrofuran-5-acetate. 2-Carboxy-2,5-dihydro-5-oxofuran-2-acetate <=> 2-Oxo-2,3-dihydrofuran-5-acetate + CO2 (R03470, EC 4.1.1.44). Catalysed by 4-carboxymuconolactone decarboxylase: BARVI_10245.
  3'-AMP <=> Adenosine. 3'-AMP + H2O <=> Adenosine + Orthophosphate (R01562, EC 3.1.3.6). Catalysed by 5'/3'-nucleotidase: BARVI_09400.
  3'-UMP <=> Uridine. 3'-UMP + H2O <=> Uridine + Orthophosphate (R01877, EC 3.1.3.6). Catalysed by 5'/3'-nucleotidase: BARVI_09400.
  Carbamate <=> Carbamoyl phosphate. ATP + Carbamate <=> ADP + Carbamoyl phosphate (R01395, EC 6.3.5.5). Catalysed by carbamoyl-phosphate synthase large subunit: BARVI_00795; carbamoyl-phosphate synthase small subunit: BARVI_00800.
  D-Allose 6-phosphate <=> D-Allulose 6-phosphate (R09030, EC 5.3.1.6). Catalysed by ribose 5-phosphate isomerase B: BARVI_09270.
  L-Selenocysteine <=> L-Alanine + Hydrogen selenide. L-Selenocysteine + Reduced acceptor <=> Hydrogen selenide + L-Alanine + Acceptor (R03599, EC 4.4.1.16). Catalysed by cysteine desulfurase / selenocysteine lyase: BARVI_09215.
  Linoleate <=> Phosphatidylcholine. Phosphatidylcholine + H2O <=> 1-Acyl-sn-glycero-3-phosphocholine + Linoleate (R07064, EC 3.1.1.4). Catalysed by phospholipase A1/A2: BARVI_07925.
  Glutaminyl-tRNA <=> L-Glutamine. ATP + L-Glutamine + tRNA(Gln) <=> AMP + Diphosphate + Glutaminyl-tRNA (R03652, EC 6.1.1.18). Catalysed by glutaminyl-tRNA synthetase: BARVI_01435.
  3'-CMP <=> Cytidine. 3'-CMP + H2O <=> Cytidine + Orthophosphate (R02370, EC 3.1.3.6). Catalysed by 5'/3'-nucleotidase: BARVI_09400.
  Globoside <=> alpha-D-Galactosyl-(1->4)-beta-D-galactosyl-(1->4)-beta-D-glucosyl-(1<->1)-ceramide. alpha-D-Galactosyl-(1->4)-beta-D-galactosyl-(1->4)-beta-D-glucosyl-(1<->1)-ceramide + N-Acetyl-D-galactosamine <=> Globoside + H2O (R04184, EC 3.2.1.52). Catalysed by hexosaminidase: BARVI_03050, BARVI_04275, BARVI_04280, BARVI_08120.
  alpha-D-Galactosyl-(1->4)-beta-D-galactosyl-(1->4)-beta-D-glucosyl-(1<->1)-ceramide <=> Lactosylceramide. alpha-D-Galactosyl-(1->4)-beta-D-galactosyl-(1->4)-beta-D-glucosyl-(1<->1)-ceramide + H2O <=> D-Galactose + Lactosylceramide (R03618, EC 3.2.1.22). Catalysed by alpha-galactosidase: BARVI_03220, BARVI_10620.
  N-Acetyl-D-galactosaminyl-(N-acetylneuraminyl)-D-galactosyl-D-glucosylceramide <=> GM3. N-Acetyl-D-galactosaminyl-(N-acetylneuraminyl)-D-galactosyl-D-glucosylceramide + H2O <=> GM3 + N-Acetyl-D-galactosamine (R04586, EC 3.2.1.52). Catalysed by hexosaminidase: BARVI_03050, BARVI_04275, BARVI_04280, BARVI_08120.
  GM3 <=> Lactosylceramide. Lactosylceramide + N-Acetylneuraminate <=> GM3 + H2O (R03491, EC 3.2.1.18). Catalysed by sialidase-1: BARVI_04125, BARVI_05470.
  5-Hydroxyindoleacetaldehyde <=> 5-Hydroxyindoleacetate. 5-Hydroxyindoleacetaldehyde + NAD+ + H2O <=> 5-Hydroxyindoleacetate + H+ + NADH (R04903, EC 1.2.1.3). Catalysed by aldehyde dehydrogenase (NAD+): BARVI_02455.
  L-Selenocystathionine <=> Selenohomocysteine. L-Selenocystathionine + H2O <=> Selenohomocysteine + Ammonia + Pyruvate (R04941, EC 4.4.1.13). Catalysed by cysteine-S-conjugate beta-lyase: BARVI_02875.
  Selenohomocysteine <=> L-Selenomethionine. Selenohomocysteine + 5-Methyltetrahydropteroyltri-L-glutamate <=> L-Selenomethionine + Tetrahydropteroyltri-L-glutamate (R09365, EC 2.1.1.13). Catalysed by 5-methyltetrahydrofolate--homocysteine methyltransferase: metH.
  L-Selenomethionine <=> Selenomethionyl-tRNA(Met). ATP + L-Selenomethionine + tRNA(Met) <=> AMP + Diphosphate + Selenomethionyl-tRNA(Met) (R04773, EC 6.1.1.10). Catalysed by methionyl-tRNA synthetase: BARVI_06990.
  GA2 <=> Lactosylceramide. GA2 + H2O <=> Lactosylceramide + N-Acetyl-D-galactosamine (R03492, EC 3.2.1.52). Catalysed by hexosaminidase: BARVI_03050, BARVI_04275, BARVI_04280, BARVI_08120.
  Guanosine 3'-phosphate <=> Guanosine. Guanosine 3'-phosphate + H2O <=> Guanosine + Orthophosphate (R02148, EC 3.1.3.6). Catalysed by 5'/3'-nucleotidase: BARVI_09400.
  trans-3-Chloroacrylic acid <=> trans-3-Chloroallyl aldehyde. trans-3-Chloroallyl aldehyde + H2O <=> trans-3-Chloroacrylic acid + 2 H+ (R05237, EC 1.2.1.3). Catalysed by aldehyde dehydrogenase (NAD+): BARVI_02455.
  cis-3-Chloroacrylic acid <=> cis-3-Chloroallyl aldehyde. cis-3-Chloroallyl aldehyde + H2O <=> cis-3-Chloroacrylic acid + 2 H+ (R05238, EC 1.2.1.3). Catalysed by aldehyde dehydrogenase (NAD+): BARVI_02455.
  Chloroacetic acid <=> Chloroacetaldehyde. Chloroacetaldehyde + NAD+ + H2O <=> Chloroacetic acid + NADH + H+ (R05286, EC 1.2.1.3). Catalysed by aldehyde dehydrogenase (NAD+): BARVI_02455.
  1-(1-Alkenyl)-sn-glycero-3-phosphoethanolamine <=> O-1-Alk-1-enyl-2-acyl-sn-glycero-3-phosphoethanolamine. O-1-Alk-1-enyl-2-acyl-sn-glycero-3-phosphoethanolamine + H2O <=> 1-(1-Alkenyl)-sn-glycero-3-phosphoethanolamine + Carboxylate (R07379, EC 3.1.1.4). Catalysed by phospholipase A1/A2: BARVI_07925.
  (R)-Lipoate <=> Lipoyl-AMP. ATP + (R)-Lipoate <=> Diphosphate + Lipoyl-AMP (R07770, EC 6.3.1.20). Catalysed by lipoate---protein ligase: BARVI_01820.
  Linamarin <=> Acetone cyanohydrin. Linamarin + H2O <=> Acetone cyanohydrin + beta-D-Glucose (R10040, EC 3.2.1.21). Catalysed by beta-glucosidase: BARVI_04485, BARVI_08480, BARVI_08530, BARVI_10635, BARVI_10640, BARVI_11735, BARVI_12790.
  Propan-2-ol <=> Acetone. Propan-2-ol + NAD+ <=> Acetone + NADH + H+ (R10703, EC 1.1.1.-). Catalysed by alcohol dehydrogenase: BARVI_03975.
  (S)-2-Aminobutanoate <=> 2-Oxobutanoate. (S)-2-Aminobutanoate + 2-Oxoglutarate <=> 2-Oxobutanoate + L-Glutamate (R10991, EC 2.6.1.42). Catalysed by branched-chain amino acid aminotransferase: BARVI_08775.
  (R)-Lipoate <=> Enzyme N6-(lipoyl)lysine. ATP + (R)-Lipoate + [Lipoyl-carrier protein]-L-lysine <=> Protein N6-(lipoyl)lysine + AMP + Diphosphate (R11143, EC 6.3.1.20). Catalysed by lipoate---protein ligase: BARVI_01820.
  Dextran <=> Isomaltose (R11309, EC 3.2.1.11). Catalysed by dextranase: BARVI_12950.
  H. pylori KDO2-lipid IVA <=> Stearoyl-KDO2-lipid IVA. Octadecanoyl-[acyl-carrier protein] + H. pylori KDO2-lipid IVA <=> Stearoyl-KDO2-lipid IVA + Acyl-carrier protein (R12193, EC 2.3.1.-). Catalysed by Kdo2-lipid IVA lauroyltransferase/acyltransferase: BARVI_09225.
  (R)-Lipoate <=> Lipoylprotein. ATP + (R)-Lipoate + Glycine cleavage system H <=> Lipoylprotein + AMP + Diphosphate (R12433, EC 6.3.1.20). Catalysed by lipoate---protein ligase: BARVI_01820.
  Dihydrolipoate <=> Dihydrolipoyl-AMP. ATP + Dihydrolipoate <=> Dihydrolipoyl-AMP + Diphosphate (R12434). Catalysed by lipoate---protein ligase: BARVI_01820.
  Daidzin <=> Daidzein. Daidzin + H2O <=> Daidzein + beta-D-Glucose (R13051, EC 3.2.1.21). Catalysed by beta-glucosidase: BARVI_04485, BARVI_08480, BARVI_08530, BARVI_10635, BARVI_10640, BARVI_11735, BARVI_12790.
  Acyl-[acyl-carrier protein] + Malonyl-[acyl-carrier protein] <=> 3-Oxoacyl-[acyl-carrier protein] + CO2 + Acyl-carrier protein (R02768, EC 2.3.1.179). Catalysed by 3-oxoacyl-[acyl-carrier-protein] synthase II: BARVI_06975.

[Other genes on the map]
  BARVI_09945: ATP synthase subunit B [K02109]
  BARVI_09955: F0F1 ATP synthase subunit alpha [K02111; EC 7.1.2.2, 7.2.2.1]
  BARVI_09925: F0F1 ATP synthase subunit beta [K02112; EC 7.1.2.2, 7.2.2.1]
  nagB (BARVI_07730): glucosamine-6-phosphate deaminase [K02564; EC 3.5.99.6]
  BARVI_07735: glucosamine-6-phosphate deaminase [K02564; EC 3.5.99.6]
  BARVI_06735: hypothetical protein [K03587; EC 3.4.16.4]
  BARVI_01970: peptidoglycan transglycosylase [K03814; EC 2.4.99.28]
  BARVI_03390: NADH dehydrogenase [K03885; EC 1.6.5.9]
  BARVI_09800: penicillin-binding protein 1A [K05366; EC 2.4.99.28, 3.4.16.4]
  BARVI_05045: penicillin-binding protein 2 [K05515; EC 3.4.16.4]
  BARVI_10080: hypothetical protein [K07259; EC 3.4.16.4, 3.4.21.-]

Name of this pathway: Metabolic pathways - Barnesiella viscericola
KEGG pathway bvs01100

[Modules complete in this genome]
  Lysine biosynthesis, DAP dehydrogenase pathway, aspartate => lysine (M00526)
  Lysine biosynthesis, DAP aminotransferase pathway, aspartate => lysine (M00527)
  Valine/isoleucine biosynthesis, pyruvate => valine / 2-oxobutanoate => isoleucine (M00019)
  Serine biosynthesis, glycerate-3P => serine (M00020)
  Cysteine biosynthesis, serine => cysteine (M00021)
  Tetrahydrofolate biosynthesis, GTP => THF (M00126)
  Histidine biosynthesis, PRPP => histidine (M00026)
  beta-Oxidation, acyl-CoA synthesis (M00086)
  CMP-KDO biosynthesis, ribulose-5P => CMP-KDO (M00063)
  Glycolysis, core module involving three-carbon compounds (M00002)
  PRPP biosynthesis, ribose-5P => PRPP (M00005)
  Pentose phosphate pathway, oxidative phase, glucose-6P => ribulose-5P (M00006)
  Glycolysis (Embden-Meyerhof pathway), glucose => pyruvate (M00001)
  NAD biosynthesis, aspartate => quinolinate => NAD (M00115)
  Proline biosynthesis, glutamate => proline (M00015)
  Coenzyme A biosynthesis, pantothenate => CoA (M00120)
  Biotin biosynthesis, pimeloyl-ACP/CoA => biotin (M00123)
  Isoleucine biosynthesis, pyruvate => 2-oxobutanoate (M00535)
  Glycine cleavage system (M00621)
  F-type ATPase, prokaryotes and chloroplasts (M00157)
  Phosphate acetyltransferase-acetate kinase pathway, acetyl-CoA => acetate (M00579)
  Leucine biosynthesis, 2-oxoisovalerate => 2-oxoisocaproate (M00432)
  Fatty acid biosynthesis, elongation (M00083)
  Pyruvate oxidation, pyruvate => acetyl-CoA (M00307)
  Phosphatidylethanolamine (PE) biosynthesis, PA => PS => PE (M00093)
  CAM (Crassulacean acid metabolism), light (M00169)
  dTDP-L-Rha biosynthesis, Glc-1P => dTDP-L-Rha (M00793)
  CMP-KDN biosynthesis, Man-6P => CMP-KDN (M00954)
  GDP-L-Fuc biosynthesis, GDP-Man => GDP-L-Fuc (M01016)
  PreQ1 biosynthesis, GTP => 7-Aminomethyl-7-deazaguanine (M00988)
  UDP-Galf biosynthesis, UDP-Glc => UDP-Galf (M01004)
  GDP-Man biosynthesis, Fru-6P => GDP-Man (M01000)

[Related pathways]
  Glycolysis / Gluconeogenesis; Citrate cycle (TCA cycle); Pentose phosphate pathway; Pentose and glucuronate interconversions; Fructose and mannose metabolism; Galactose metabolism; Ascorbate and aldarate metabolism; Fatty acid biosynthesis; Fatty acid degradation; Secondary bile acid biosynthesis; Ubiquinone and other terpenoid-quinone biosynthesis; Oxidative phosphorylation; Arginine biosynthesis; Purine metabolism; Pyrimidine metabolism; Alanine, aspartate and glutamate metabolism; Glycine, serine and threonine metabolism; Monobactam biosynthesis; Cysteine and methionine metabolism; Valine, leucine and isoleucine degradation; Valine, leucine and isoleucine biosynthesis; Lysine biosynthesis; Lysine degradation; Arginine and proline metabolism; Carbapenem biosynthesis; Histidine metabolism; Tyrosine metabolism; Phenylalanine metabolism; Benzoate degradation; Tryptophan metabolism; Phenylalanine, tyrosine and tryptophan biosynthesis; Novobiocin biosynthesis; beta-Alanine metabolism; Taurine and hypotaurine metabolism; Selenocompound metabolism; Cyanoamino acid metabolism; D-Amino acid metabolism; Glutathione metabolism; Starch and sucrose metabolism; Other glycan degradation; Amino sugar and nucleotide sugar metabolism; Streptomycin biosynthesis; Polyketide sugar unit biosynthesis; Acarbose and validamycin biosynthesis; Lipopolysaccharide biosynthesis; O-Antigen nucleotide sugar biosynthesis; Exopolysaccharide biosynthesis; Peptidoglycan biosynthesis; Teichoic acid biosynthesis; Glycerolipid metabolism; Glycerophospholipid metabolism; Ether lipid metabolism; alpha-Linolenic acid metabolism; Sphingolipid metabolism; Pyruvate metabolism; Chloroalkane and chloroalkene degradation; Glyoxylate and dicarboxylate metabolism; Propanoate metabolism; Butanoate metabolism; C5-Branched dibasic acid metabolism; One carbon pool by folate; Methane metabolism; Carbon fixation by Calvin cycle; Other carbon fixation pathways; Thiamine metabolism; Riboflavin metabolism; Vitamin B6 metabolism; Nicotinate and nicotinamide metabolism; Pantothenate and CoA biosynthesis; Biotin metabolism; Lipoic acid metabolism; Folate biosynthesis; Porphyrin metabolism; Terpenoid backbone biosynthesis; Nitrogen metabolism; Sulfur metabolism; Degradation of flavonoids; Biosynthesis of various plant secondary metabolites
